A KEGG organism pathway
Organism: Buchnera aphidicola Tuc7 (Acyrthosiphon pisum) (Prokaryotes > Bacteria > Enterobacteria > Buchnera)
Genes are placed on KEGG's reference pathway by orthology. The organism may not use every step.

Reactions
  3-Methyl-2-oxobutanoic acid => 2-Dehydropantoate. 5,10-Methylenetetrahydrofolate + 3-Methyl-2-oxobutanoic acid + H2O <=> Tetrahydrofolate + 2-Dehydropantoate (R01226, EC 2.1.2.11). Catalysed by 3-methyl-2-oxobutanoate hydroxymethyltransferase: panB (BUAPTUC7_196).
  Pantetheine 4'-phosphate <=> Dephospho-CoA. ATP + Pantetheine 4'-phosphate <=> Diphosphate + Dephospho-CoA (R03035, EC 2.7.7.3). Catalysed by pantetheine-phosphate adenylyltransferase: kdtB (BUAPTUC7_577).
  (R)-Pantoate + beta-Alanine => Pantothenate. ATP + (R)-Pantoate + beta-Alanine <=> AMP + Diphosphate + Pantothenate (R02473, EC 6.3.2.1). Catalysed by pantoate--beta-alanine ligase: panC (BUAPTUC7_195).
  Dephospho-CoA => CoA. ATP + Dephospho-CoA <=> ADP + CoA (R00130, EC 2.7.1.24). Catalysed by dephospho-CoA kinase: yacE (BUAPTUC7_202).
  CoA + Apo-[acyl-carrier protein] => Acyl-carrier protein + Adenosine 3',5'-bisphosphate. CoA + Apo-[acyl-carrier protein] <=> Adenosine 3',5'-bisphosphate + Acyl-carrier protein (R01625, EC 2.7.8.7). Catalysed by holo-[acyl-carrier protein] synthase: acpS (BUAPTUC7_253).
  Pyruvate => (S)-2-Acetolactate. (S)-2-Acetolactate + CO2 <=> 2 Pyruvate (R00226, EC 2.2.1.6). Catalysed by acetolactate synthase I/II/III large subunit: ilvI (BUAPTUC7_224); acetolactate synthase I/III small subunit: ilvH (BUAPTUC7_223).
  (S)-2-Acetolactate => (R)-2,3-Dihydroxy-3-methylbutanoate. (R)-2,3-Dihydroxy-3-methylbutanoate + NADP+ <=> (S)-2-Acetolactate + NADPH + H+ (R04439, EC 1.1.1.86). Catalysed by ketol-acid reductoisomerase: ilvC (BUAPTUC7_592).
  (R)-2,3-Dihydroxy-3-methylbutanoate => 3-Methyl-2-oxobutanoic acid. (R)-2,3-Dihydroxy-3-methylbutanoate <=> 3-Methyl-2-oxobutanoic acid + H2O (R04441, EC 4.2.1.9). Catalysed by dihydroxy-acid dehydratase: ilvD (BUAPTUC7_593).

This pathway is Pantothenate and CoA biosynthesis - Buchnera aphidicola Tuc7 (Acyrthosiphon pisum).
KEGG pathway bau00770
Class: Metabolism > Metabolism of cofactors and vitamins
